SRR9222043.asm1 (Gibbons-Lab/2021_microbiome_course_data): Vitamins and Cofactor Biosynthesis
Organism: an organism or community that the file does not name
4 reactions and 1 gene.
The model file names no subsystems; reactions are grouped by the subsystem or pathway that their identifiers have in BiGG, VMH, KEGG or MetaCyc, so a group may be only a fragment of its pathway.

1. Hydroxymethylpyrimidine kinase (CTP) (HMPK2)
   4-Amino-5-hydroxymethyl-2-methylpyrimidine + CTP → 4-Amino-2-methyl-5-phosphomethylpyrimidine + CDP + H+  (cytosol)
   MetaNetX MNXR143165

2. Phosphopantothenate-cysteine ligase (PPNCL), EC 6.3.2.5
   D-4'-Phosphopantothenate + CTP + L-Cysteine → N-((R)-4-Phosphopantothenoyl)-L-cysteine + CDP + H+ + Phosphate  (cytosol)
   Genes: k141_116_54
   MetaNetX MNXR103118

3. 5-hydroxybenzimidazole synthase (5HBZIDS2)
   5-amino-1-(5-phospho-D-ribosyl)imidazole → 5-hydroxybenzimidazole + Formate + Ammonium + Phosphate  (cytosol)
   MetaNetX MNXR95077

4. 5-hydroxybenzimidazole methyltransferase (5HBZIDMT)
   5-hydroxybenzimidazole + 2 S-Adenosyl-L-methionine + NADPH → 2 S-Adenosyl-L-homocysteine + 5,6-Dimethylbenzimidazole + H2O + H+ + NADP+  (cytosol)
   MetaNetX MNXR95075